Gut microbiome atlas model msp_0347: Streptomycin biosynthesis
Organism: Clostridium paraputrificum (metagenomic species pangenome msp_0347)
5 reactions.
The model file names no subsystems; reactions are grouped by the subsystem or pathway that their identifiers have in BiGG, VMH, KEGG or MetaCyc, so a group may be only a fragment of its pathway.

1. ATP:D-glucose 6-phosphotransferase (rxn00216), EC 2.7.1.1, 2.7.1.2
   ATP + D-Glucose -> ADP + D-glucose-6-phosphate  (cytosol)

2. 1D-myo-Inositol 3-phosphate phosphahydrolase (rxn00883), EC 3.1.3.25
   H2O + Inositol 3-phosphate -> Phosphate + H+ + L-Inositol  (cytosol)

3. dTTP:alpha-D-glucose-1-phosphate thymidylyltransferase (rxn01675), EC 2.7.7.24, 2.7.7.33
   Glucose-1-phosphate + TTP <-> PPi + dTDPglucose  (cytosol)

4. dTDPglucose 4,6-hydro-lyase (rxn01997), EC 4.2.1.46
   dTDPglucose -> H2O + dTDP-4-oxo-6-deoxy-D-glucose  (cytosol)

5. dTDP-6-deoxy-L-mannose:NADP+ 4-oxidoreductase (rxn02003), EC 1.1.1.133
   NADPH + H+ + dTDP-4-oxo-L-rhamnose -> NADP + dTDP-rhamnose  (cytosol)